# Cardiolipin Biosynthesis CL(i-13:0/i-17:0/i-22:0/i-12:0) (SMP0058805, PW059732)

Organism: Homo sapiens
Category: Disease

## Reactions and transport
1. NADH + Dihydroxyacetone phosphate + Hydrogen Ion => NAD + Glycerol 3-phosphate; enzyme: Glycerol-3-phosphate dehydrogenase [NAD(+)], cytoplasmic (GPD1)
2. Isotridecanoyl-CoA + Glycerol 3-phosphate => Coenzyme A + LPA(i-13:0/0:0); enzyme: Glycerol-3-phosphate acyltransferase 1, mitochondrial (GPAM)
3. LPA(i-13:0/0:0) + Isoheptadecanoyl-CoA => Coenzyme A + PA(i-13:0/i-17:0); enzyme: 1-acyl-sn-glycerol-3-phosphate acyltransferase epsilon (AGPAT5)
4. Cytidine triphosphate + PA(i-13:0/i-17:0) => CDP-DG(i-13:0/i-17:0) + Pyrophosphate; enzyme: Phosphatidate cytidylyltransferase 2 (CDS2); EC 2.7.7.41
5. CDP-DG(i-13:0/i-17:0) + Glycerol 3-phosphate => Cytidine monophosphate + PGP(i-13:0/i-17:0); enzyme: CDP-diacylglycerol--glycerol-3-phosphate 3-phosphatidyltransferase, mitochondrial (PGS1); EC 2.7.8.5
6. Water + PGP(i-13:0/i-17:0) => PG(i-13:0/i-17:0) + Phosphate; enzyme: Phosphatidylglycerophosphatase and protein-tyrosine phosphatase 1 (PTPMT1)
7. PG(i-13:0/i-17:0) + CDP-DG(i-22:0/i-12:0) => Cytidine monophosphate + CL(i-13:0/i-17:0/i-22:0/i-12:0); enzyme: Cardiolipin synthase (CRLS1)

## Linked pathways
Glycolysis via Dihydroxyacetone phosphate

## Proteins
Phosphatidate cytidylyltransferase 2 (CDS2, O95674); Cardiolipin synthase (CRLS1, Q9UJA2); CDP-diacylglycerol--glycerol-3-phosphate 3-phosphatidyltransferase, mitochondrial (PGS1, Q32NB8); Glycerol-3-phosphate acyltransferase 1, mitochondrial (GPAM, Q9HCL2); Glycerol-3-phosphate dehydrogenase [NAD(+)], cytoplasmic (GPD1, P21695); Phosphatidylglycerophosphatase and protein-tyrosine phosphatase 1 (PTPMT1, Q8WUK0); 1-acyl-sn-glycerol-3-phosphate acyltransferase epsilon (AGPAT5, Q9NUQ2)

## Metabolites
CDP-DG(i-13:0/i-17:0); CDP-DG(i-22:0/i-12:0); CL(i-13:0/i-17:0/i-22:0/i-12:0); Coenzyme A; Cytidine monophosphate; Cytidine triphosphate; Dihydroxyacetone phosphate; Glycerol 3-phosphate; Hydrogen Ion; Isoheptadecanoyl-CoA; Isotridecanoyl-CoA; LPA(i-13:0/0:0); NAD; NADH; PA(i-13:0/i-17:0); PG(i-13:0/i-17:0); PGP(i-13:0/i-17:0); Phosphate; Pyrophosphate; Water

## Description
Cardiolipin (CL) is an important component of the inner mitochondrial membrane where it constitutes about 20% of the total lipid composition. It is essential for the optimal function of numerous enzymes that are involved in mitochondrial energy metabolism. (Wikipedia) Cardiolipin biosynthesis occurs mainly in the mitochondria, but there also exists an alternative synthesis route for CDP-diacylglycerol that takes place in the endoplasmic reticulum. This second route may supplement this pathway. All membrane-localized enzymes are coloured dark green in the image. First, dihydroxyacetone phosphate (or glycerone phosphate) from glycolysis is used by the cytosolic enzyme glycerol-3-phosphate dehydrogenase [NAD(+)] to synthesize sn-glycerol 3-phosphate. Second, the mitochondrial outer membrane enzyme glycerol-3-phosphate acyltransferase esterifies an acyl-group to the sn-1 position of sn-glycerol 3-phosphate to form 1-acyl-sn-glycerol 3-phosphate (lysophosphatidic acid or LPA). Third, the enzyme 1-acyl-sn-glycerol-3-phosphate acyltransferase converts LPA into phosphatidic acid (PA or 1,2-diacyl-sn-glycerol 3-phosphate) by esterifying an acyl-group to the sn-2 position of the glycerol backbone. PA is then transferred to the inner mitochondrial membrane to continue cardiolipin synthesis. Fourth, magnesium-dependent phosphatidate cytidylyltransferase catalyzes the conversion of PA into CDP-diacylglycerol. Fifth, CDP-diacylglycerol--glycerol-3-phosphate 3-phosphatidyltransferase synthesizes phosphatidylglycerophosphate (PGP). Sixth, phosphatidylglycerophosphatase and protein-tyrosine phosphatase dephosphorylates PGP to form phosphatidylglycerol (PG). Last, cardiolipin synthase catalyzes the synthesis of cardiolipin by transferring a phosphatidyl group from a second CDP-diacylglycerol to PG. It requires a divalent metal cation cofactor. Newly synthesized cardiolipins undergo remodeling, a process carried out by the enzyme tafazzin. A mutated tafazzin gene disrupts this post-synthetic remodeling and causes Barth syndrome (BTHS), an X-linked human disease (PMID: 16973164). BTHS patients seem to lack acyl specificity and consequently, many potential cardiolipin species can exist (PMID: 16226238).

## References
PMID 16678169, PMID 21173190, PMID 22409430, PMID 18238778, PMID 16460752, PMID 24549054, PMID 7772607, PMID 14702039, PMID 17974005